testModelManipulation (opencobra/cobratoolbox): Putative Transporters
Organism: Escherichia coli str. K-12 substr. MG1655
34 reactions and 20 genes.

1. Choline transport via ABC system (CHLabc)
   ATP C10H12N5O13P3 [cytosol] + Choline C5H14NO [extracellular space] + H2O [cytosol] → ADP C10H12N5O10P2 [cytosol] + Choline C5H14NO [cytosol] + H+ [cytosol] + Phosphate [cytosol]
   Genes: yehW [b2128] and yehX [b2129] and yehY [b2130] and osmF [b2131]

2. Cyanate transport via proton symport (CYNTt2)
   Cyanate [extracellular space] + H+ [extracellular space] → Cyanate [cytosol] + H+ [cytosol]
   Genes: cynX [b0341]

3. GUAt2
   Guanine [extracellular space] + H+ [extracellular space] → Guanine [cytosol] + H+ [cytosol]
   Genes: xanP [b3654]

4. Xanthine transport in via proton symport (XANt2)
   H+ [extracellular space] + Xanthine [extracellular space] → H+ [cytosol] + Xanthine [cytosol]
   Genes: xanP [b3654]

5. Acetoacetate transport via proton symport (ACACt2_f)
   Acetoacetate [extracellular space] + H+ [extracellular space] → Acetoacetate [cytosol] + H+ [cytosol]
   Genes: atoE [b2223]

6. Acetoacetate transport via proton symport (ACACt2_b)
   Acetoacetate [cytosol] + H+ [cytosol] → Acetoacetate [extracellular space] + H+ [extracellular space]
   Genes: atoE [b2223]

7. L alanine reversible transport via proton symport (ALAt2r_f)
   ala-L [extracellular space] + H+ [extracellular space] → ala-L [cytosol] + H+ [cytosol]
   Genes: yaaJ [b0007] or cycA [b4208]

8. L alanine reversible transport via proton symport (ALAt2r_b)
   ala-L [cytosol] + H+ [cytosol] → ala-L [extracellular space] + H+ [extracellular space]
   Genes: yaaJ [b0007] or cycA [b4208]

9. Allantoin transport in via proton symport (ALLTNt2r_f)
   Allantoin [extracellular space] + H+ [extracellular space] → Allantoin [cytosol] + H+ [cytosol]
   Genes: allW [b0511]

10. Allantoin transport in via proton symport (ALLTNt2r_b)
   Allantoin [cytosol] + H+ [cytosol] → Allantoin [extracellular space] + H+ [extracellular space]
   Genes: allW [b0511]

11. Arginine/ornithine antiporter (ARGORNt7_f)
   arg-L [extracellular space] + Ornithine [cytosol] → arg-L [cytosol] + Ornithine [extracellular space]
   Genes: ydgI [b1605]

12. Arginine/ornithine antiporter (ARGORNt7_b)
   arg-L [cytosol] + Ornithine [extracellular space] → arg-L [extracellular space] + Ornithine [cytosol]
   Genes: ydgI [b1605]

13. Butyrate transport via proton symport, reversible (BUTt2r_f)
   Butyrate (n-C4:0) [extracellular space] + H+ [extracellular space] → Butyrate (n-C4:0) [cytosol] + H+ [cytosol]
   Genes: atoE [b2223]

14. Butyrate transport via proton symport, reversible (BUTt2r_b)
   Butyrate (n-C4:0) [cytosol] + H+ [cytosol] → Butyrate (n-C4:0) [extracellular space] + H+ [extracellular space]
   Genes: atoE [b2223]

15. D-galactarte transport via proton symport, reversible (GALCTt2r_f)
   galct-D [extracellular space] + H+ [extracellular space] → galct-D [cytosol] + H+ [cytosol]
   Genes: garP [b3127]

16. D-galactarte transport via proton symport, reversible (GALCTt2r_b)
   galct-D [cytosol] + H+ [cytosol] → galct-D [extracellular space] + H+ [extracellular space]
   Genes: garP [b3127]

17. D-glucarate transport via proton symport, reversible (GLCRt2r_f)
   D-Glucarate [extracellular space] + H+ [extracellular space] → D-Glucarate [cytosol] + H+ [cytosol]
   Genes: garP [b3127] or gudP [b2789]

18. D-glucarate transport via proton symport, reversible (GLCRt2r_b)
   D-Glucarate [cytosol] + H+ [cytosol] → D-Glucarate [extracellular space] + H+ [extracellular space]
   Genes: garP [b3127] or gudP [b2789]

19. 4-aminobutyrate/glutamate antiport (GLUABUTt7_f)
   4-Aminobutanoate [cytosol] + glu-L [extracellular space] → 4-Aminobutanoate [extracellular space] + glu-L [cytosol]
   Genes: gadC [b1492]

20. 4-aminobutyrate/glutamate antiport (GLUABUTt7_b)
   4-Aminobutanoate [extracellular space] + glu-L [cytosol] → 4-Aminobutanoate [cytosol] + glu-L [extracellular space]
   Genes: gadC [b1492]

21. Glycine betaine transport via ABC system (GLYBabc)
   ATP C10H12N5O13P3 [cytosol] + Glycine betaine [extracellular space] + H2O [cytosol] → ADP C10H12N5O10P2 [cytosol] + Glycine betaine [cytosol] + H+ [cytosol] + Phosphate [cytosol]
   Genes: yehW [b2128] and yehX [b2129] and yehY [b2130] and osmF [b2131]

22. Glycine betaine transport via proton symport, reversible (GLYBt2r_b)
   Glycine betaine [cytosol] + H+ [cytosol] → Glycine betaine [extracellular space] + H+ [extracellular space]
   Genes: yeaV [b1801]

23. Glycine betaine transport via proton symport, reversible (GLYBt2r_f)
   Glycine betaine [extracellular space] + H+ [extracellular space] → Glycine betaine [cytosol] + H+ [cytosol]
   Genes: yeaV [b1801]

24. 3-hydroxycinnamic acid transport via proton symport, reversible (HCINNMt2r_f)
   3-hydroxycinnamic acid [extracellular space] + H+ [extracellular space] → 3-hydroxycinnamic acid [cytosol] + H+ [cytosol]
   Genes: mhpT [b0353]

25. 3-hydroxycinnamic acid transport via proton symport, reversible (HCINNMt2r_b)
   3-hydroxycinnamic acid [cytosol] + H+ [cytosol] → 3-hydroxycinnamic acid [extracellular space] + H+ [extracellular space]
   Genes: mhpT [b0353]

26. 3-(3-hydroxyphenyl)propionate transport via proton symport, reversible (HPPPNt2r_f)
   3-(3-hydroxy-phenyl)propionate [extracellular space] + H+ [extracellular space] → 3-(3-hydroxy-phenyl)propionate [cytosol] + H+ [cytosol]
   Genes: mhpT [b0353]

27. 3-(3-hydroxyphenyl)propionate transport via proton symport, reversible (HPPPNt2r_b)
   3-(3-hydroxy-phenyl)propionate [cytosol] + H+ [cytosol] → 3-(3-hydroxy-phenyl)propionate [extracellular space] + H+ [extracellular space]
   Genes: mhpT [b0353]

28. 3-phenylpropionate transport via proton symport, reversible (PPPNt2r_f)
   H+ [extracellular space] + Phenylpropanoate [extracellular space] → H+ [cytosol] + Phenylpropanoate [cytosol]
   Genes: hcaT [b2536]

29. 3-phenylpropionate transport via proton symport, reversible (PPPNt2r_b)
   H+ [cytosol] + Phenylpropanoate [cytosol] → H+ [extracellular space] + Phenylpropanoate [extracellular space]
   Genes: hcaT [b2536]

30. Succinate transport via ABC system (SUCCabc)
   ATP C10H12N5O13P3 [cytosol] + H2O [cytosol] + Succinate [extracellular space] → ADP C10H12N5O10P2 [cytosol] + H+ [cytosol] + Phosphate [cytosol] + Succinate [cytosol]
   Genes: yiaO [b3579]

31. Tartrate/succinate antiporter (TARTRt7_f)
   Succinate [cytosol] + tartr-L [extracellular space] → Succinate [extracellular space] + tartr-L [cytosol]
   Genes: ttdT [b3063]

32. Tartrate/succinate antiporter (TARTRt7_b)
   Succinate [extracellular space] + tartr-L [cytosol] → Succinate [cytosol] + tartr-L [extracellular space]
   Genes: ttdT [b3063]

33. URAt2r_f
   H+ [extracellular space] + Uracil [extracellular space] → H+ [cytosol] + Uracil [cytosol]
   Genes: rutG [b1006]

34. URAt2r_b
   H+ [cytosol] + Uracil [cytosol] → H+ [extracellular space] + Uracil [extracellular space]
   Genes: rutG [b1006]